Organism: Homo sapiens
Category: Metabolite Pathway / Metabolic

Reactions:
1. NADH + Dihydroxyacetone phosphate + Hydrogen Ion => NAD + Glycerol 3-phosphate; catalysed by Glycerol-3-phosphate dehydrogenase [NAD(+)], cytoplasmic (GPD1)
2. Anteisoheneicosanoyl-CoA + Glycerol 3-phosphate => Coenzyme A + LPA(a-21:0/0:0); catalysed by Glycerol-3-phosphate acyltransferase 1, mitochondrial (GPAM)
3. Anteisoheneicosanoyl-CoA + LPA(a-21:0/0:0) => Coenzyme A + PA(a-21:0/a-21:0); catalysed by 1-acyl-sn-glycerol-3-phosphate acyltransferase alpha (AGPAT1)
4. Water + PA(a-21:0/a-21:0) => DG(a-21:0/a-21:0/0:0) + Phosphate; catalysed by Phosphatidate phosphatase LPIN1 (LPIN1)
5. DG(a-21:0/a-21:0/0:0) + Tridecanoyl-CoA => Coenzyme A + TG(a-21:0/a-21:0/13:0); catalysed by Diacylglycerol O-acyltransferase 1 (DGAT1)

Linked pathways:
Glycolysis via Dihydroxyacetone phosphate

Proteins:
Glycerol-3-phosphate acyltransferase 1, mitochondrial (GPAM, Q9HCL2); Glycerol-3-phosphate dehydrogenase [NAD(+)], cytoplasmic (GPD1, P21695); 1-acyl-sn-glycerol-3-phosphate acyltransferase alpha (AGPAT1, Q99943); Diacylglycerol O-acyltransferase 1 (DGAT1, O75907); Phosphatidate phosphatase LPIN1 (LPIN1, Q14693)

Metabolites:
Anteisoheneicosanoyl-CoA; Coenzyme A; DG(a-21:0/a-21:0/0:0); Dihydroxyacetone phosphate; Glycerol 3-phosphate; Hydrogen Ion; LPA(a-21:0/0:0); NAD; NADH; PA(a-21:0/a-21:0); Phosphate; TG(a-21:0/a-21:0/13:0); Tridecanoyl-CoA; Water

Description:
A triglyceride (TG, triacylglycerol, TAG, or triacylglyceride) is an ester derived from glycerol and three fatty acids. Triglycerides are the main constituents of body fat in humans and other animals, as well as vegetable fat. They are also present in the blood to enable the bidirectional transference of adipose fat and blood glucose from the liver, and are a major component of human skin oils. (Wikipedia) De novo biosynthesis of triglycerides is also known as the phosphatidic acid pathway, and it is mainly associated with the liver and adipose tissue. All membrane-localized enzymes are coloured dark green in the image. First, dihydroxyacetone phosphate (or glycerone phosphate) from glycolysis is used by the cytosolic enzyme glycerol-3-phosphate dehydrogenase [NAD(+)] to synthesize sn-glycerol 3-phosphate. Second, the mitochondrial outer membrane enzyme glycerol-3-phosphate acyltransferase esterifies an acyl-group to the sn-1 position of sn-glycerol 3-phosphate to form 1-acyl-sn-glycerol 3-phosphate (lysophosphatidic acid or LPA). The next three steps are localized to the endoplasmic reticulum membrane. The enzyme 1-acyl-sn-glycerol-3-phosphate acyltransferase converts LPA into phosphatidic acid (1,2-diacyl-sn-glycerol 3-phosphate) by esterifying an acyl-group to the sn-2 position of the glycerol backbone. Next, magnesium-dependent phosphatidate phosphatase catalyzes the conversion of phosphatidic acid into diacylglycerol. Last, the enzyme diacylglycerol O-acyltransferase synthesizes triacylglycerol from diacylglycerol and a fatty acyl-CoA.

References:
PMID 18238778, PMID 21873652, PMID 16214399, PMID 8944226, PMID 24549054, PMID 7772607, PMID 14702039, PMID 17974005

Pathway: De Novo Triacylglycerol Biosynthesis TG(a-21:0/a-21:0/13:0) (SMP0038330, PW039234)